Core_model_1_0_0_alpha (Subasree514/Flux_Simulations): L-glutamate degradation XI
Organism: an organism or community that the file does not name
4 reactions.

1. GABATRANSAM-RXN:4-aminobutyrate aminotransferase, EC 2.6.1.19
   4-AMINO-BUTYRATE + 2-KETOGLUTARATE => SUCC-S-ALD + L-Glutamate  (mitochondrion)

2. SUCCINATE-SEMIALDEHYDE-DEHYDROGENASE-RXN:Succinate-semialdehyde dehydrogenase, EC 1.2.1.24
   H2O + SUCC-S-ALD + NAD => 2 H+ + NADH + Succinate  (mitochondrion)

3. GLUTDECARBOX-RXN:Glutamate decarboxylase, EC 4.1.1.15
   L-Glutamate + H+ => 4-AMINO-BUTYRATE + CARBON-DIOXIDE  (cytoplasm)

4. RXN-6902:NIL, EC 2.6.1.19
   4-AMINO-BUTYRATE + Pyruvate => L-ALPHA-ALANINE + SUCC-S-ALD  (mitochondrion)